Model Exported from COBRA Toolbox (hongzhonglu/yeast_GEM_multi_omics_analysis): Butanoate metabolism
Organism: Saccharomyces cerevisiae S288C
4 reactions and 5 genes.

1. (R,R)-butanediol dehydrogenase (r_0003)
   (R,R)-2,3-butanediol + NAD ⇌ (R)-acetoin + H+ + NADH  (cytoplasm)
   Genes: BDH1

2. acetaldehyde condensation (r_0095)
   2 acetaldehyde → (R)-acetoin  (cytoplasm)
   Genes: PDC6 or PDC1 or PDC5

3. Acetoacetate:CoA ligase (AMP-forming) (r_4396)
   ATP + coenzyme A + acetoacetate → acetoacetyl-CoA + AMP + diphosphate  (cytoplasm)

4. meso-2,3-butanediol dehydrogenase (r_4763)
   NAD + meso-2,3-butanediol ⇌ H+ + NADH + acetoin  (cytoplasm)
   Genes: BDH2 or BDH1
   Note: New rxns from databases curation (PR #304)